862515.4 (emmamglass/ProbioticsAndWomensHealth): Vitamin B6 metabolism
Organism: Hoylesella marshii DSM 16973 = JCM 13450
4 reactions and 4 genes.
The model file names no subsystems; reactions are grouped by the subsystem or pathway that their identifiers have in BiGG, VMH, KEGG or MetaCyc, so a group may be only a fragment of its pathway.
The model names genes by KEGG entries, such as pdt:Prede_0874. These are probably homologs, not this organism's own genes.

- 4-(Phosphonooxy)-threonine + NAD ⇌ 2-Amino-3-oxo-4-phosphonooxybutyrate + NADH + H+ in the cytosol. NAD-dependent threonine 4-phosphate dehydrogenase (EC 1.1.1.262), encoded by pdt:Prede_0874 or rhj:HZY79_12550.
- H+ + 2-Amino-3-oxo-4-phosphonooxybutyrate → 3-Amino-2-oxopropyl phosphate + CO2 in the cytosol. rxn05116, encoded by pdt:Prede_0874 or rhj:HZY79_12550.
- 3-Amino-2-oxopropyl phosphate + 1-deoxy-D-xylulose5-phosphate → Pyridoxine phosphate + 2 H2O + Phosphate + H+ in the cytosol. pyridoxine 5'-phosphate synthase (EC 2.6.99.2), encoded by tid:Thein_1494.
- 4-(Phosphonooxy)-threonine + 2-Oxoglutarate ⇌ 2-Oxo-3-hydroxy-4-phosphobutanoate + L-Glutamate in the cytosol. O-Phospho-4-hydroxy-L-threonine:2-oxoglutarate aminotransferase (EC 2.6.1.52), encoded by peo:AS203_06865.